One subsystem of SRR9275515.asm1 (Gibbons-Lab/2021_microbiome_course_data), a genome-scale metabolic model of an organism or community that the file does not name: 75 reactions and 2 genes.
The model file names no subsystems; reactions are grouped by the subsystem or pathway that their identifiers have in BiGG, VMH, KEGG or MetaCyc, so a group may be only a fragment of its pathway.

- (R)-Propane-1,2-diol [extracellular space] <=> (R)-Propane-1,2-diol [periplasm]. (R)-Propane-1,2-diol transport via diffusion (extracellular to periplasm), no gene assigned.
- 3 AMP [extracellular space] <=> 3 AMP [periplasm]. 3AMP transport via diffusion (extracellular to periplasm), no gene assigned.
- 3 CMP [extracellular space] <=> 3 CMP [periplasm]. 3CMP transport via diffusion (extracellular to periplasm), no gene assigned.
- Guanosine 3 phosphate [extracellular space] <=> Guanosine 3 phosphate [periplasm]. 3GMP transport via diffusion (extracellular to periplasm), no gene assigned.
- 3 UMP [extracellular space] <=> 3 UMP [periplasm]. 3UMP transport via diffusion (extracellular to periplasm), no gene assigned.
- 5-Dehydro-D-gluconate [extracellular space] <=> 5-Dehydro-D-gluconate [periplasm]. 5-Dehydro-D-gluconate transport via diffusion (extracellular to periplasm), no gene assigned.
- 4-Aminobutanoate [extracellular space] <=> 4-Aminobutanoate [periplasm]. 4-aminobutyrate transport via diffusion (extracellular to periplasm), no gene assigned.
- N-Acetyl-D-glucosamine [extracellular space] <=> N-Acetyl-D-glucosamine [periplasm]. N-Acetyl-D-glucosamine transport via diffusion (extracellular to periplasm), no gene assigned.
- Adenine [extracellular space] <=> Adenine [periplasm]. Adenine transport via diffusion (extracellular to periplasm), no gene assigned.
- D-Alanyl-D-alanine [extracellular space] <=> D-Alanyl-D-alanine [periplasm]. D-alanyl-D-alanine (DalaDala) transport via diffusion (extracellular to periplasm), no gene assigned.
- L-Alanine [extracellular space] <=> L-Alanine [periplasm]. L-alanine transport via diffusion (extracellular to periplasm), no gene assigned.
- AMP [extracellular space] <=> AMP [periplasm]. AMP transport via diffusion (extracellular to periplasm), no gene assigned.
- N-Acetyl-D-glucosamine(anhydrous)N-Acetylmuramic acid [extracellular space] <=> N-Acetyl-D-glucosamine(anhydrous)N-Acetylmuramic acid [periplasm]. GlcNAc-anhMurNAc transport via diffusion (extracellular to periplasm), no gene assigned.
- L-Arginine [extracellular space] <=> L-Arginine [periplasm]. L-arginine transport via diffusion (extracellular to periplasm), no gene assigned.
- Beta-Alanine [extracellular space] <=> Beta-Alanine [periplasm]. Beta-alanine transport via diffusion (extracellular to periplasm), no gene assigned.
- Cadmium [extracellular space] <=> Cadmium [periplasm]. Cadmium (Cd+2) transport via diffusion (extracellular to periplasm), no gene assigned.
- N,N'-diacetylchitobiose [extracellular space] <=> N,N'-diacetylchitobiose [periplasm]. Chitobiose transport via diffusion (extracellular to periplasm), no gene assigned.
- CMP [extracellular space] <=> CMP [periplasm]. CMP transport via diffusion (extracellular to periplasm), no gene assigned.
- Chloramphenicol [extracellular space] <=> Chloramphenicol [periplasm]. Chloramphenicol transport via diffusion (extracellular to periplasm), no gene assigned.
- CO2 [extracellular space] <=> CO2 [periplasm]. CO2 transport via diffusion (extracellular to periplasm), spontaneous (no gene).
- L-Carnitine [extracellular space] <=> L-Carnitine [periplasm]. L-carnitine transport via diffusion (extracellular to periplasm), no gene assigned.
- Cytidine [extracellular space] <=> Cytidine [periplasm]. Cytidine transport via diffusion (extracellular to periplasm), no gene assigned.
- D-Serine [extracellular space] <=> D-Serine [periplasm]. D-serine transport via diffusion (extracellular to periplasm), no gene assigned.
- Ethanolamine [extracellular space] <=> Ethanolamine [periplasm]. Ethanolamine transport via diffusion (extracellular), no gene assigned.
- Fe2+ [extracellular space] <=> Fe2+ [periplasm]. Iron (II) transport via diffusion (extracellular to periplasm), encoded by k141_26_9.
- D-Glucose 1-phosphate [extracellular space] <=> D-Glucose 1-phosphate [periplasm]. D-glucose 1-phosphate transport via diffusion, no gene assigned.
- Sn-Glycero-3-phosphocholine [extracellular space] <=> Sn-Glycero-3-phosphocholine [periplasm]. Glycero-3-phosphocholine transport via diffusion (extracellular to periplasm), no gene assigned.
- Sn-Glycero-3-phosphoethanolamine [extracellular space] <=> Sn-Glycero-3-phosphoethanolamine [periplasm]. Glycero-3-phosphoethanolamine transport via diffusion (extracellular to periplasm), no gene assigned.
- Sn-Glycero-3-phospho-1-inositol [extracellular space] <=> Sn-Glycero-3-phospho-1-inositol [periplasm]. Glycero-3-phospho-1-inositol transport via diffusion (extracellular to periplasm), no gene assigned.
- D-Gluconate [extracellular space] <=> D-Gluconate [periplasm]. D-gluconate transport via diffusion (extracellular to periplasm), no gene assigned.
- L-Glutamine [extracellular space] <=> L-Glutamine [periplasm]. L-glutamine transport via diffusion (extracellular to periplasm), no gene assigned.
- Glycine betaine [extracellular space] <=> Glycine betaine [periplasm]. Glycine betaine transport via diffusion (extracellular to periplasm), no gene assigned.
- Glycerol 2-phosphate [extracellular space] <=> Glycerol 2-phosphate [periplasm]. Glycerol-2-phosphate transport via diffusion (extracellular to periplasm), no gene assigned.
- GMP [extracellular space] <=> GMP [periplasm]. GMP transport via diffusion (extracellular to periplasm), no gene assigned.
- H2O [extracellular space] <=> H2O [periplasm]. H2O transport via diffusion (extracellular to periplasm), spontaneous (no gene).
- L-Histidine [extracellular space] <=> L-Histidine [periplasm]. L-histidine transport via diffusion (extracellular to periplasm), no gene assigned.
- Hexanoate (n-C6:0) [extracellular space] <=> Hexanoate (n-C6:0) [periplasm]. Hexanoate transport via diffusion (extracellular to periplasm), no gene assigned.
- L-Idonate [extracellular space] <=> L-Idonate [periplasm]. L-idonate transport via diffusion (extracellular to periplasm), no gene assigned.
- L-Isoleucine [extracellular space] <=> L-Isoleucine [periplasm]. L-isoleucine transport via diffusion (extracellular to periplasm), no gene assigned.
- L-alanine-L-glutamate [extracellular space] <=> L-alanine-L-glutamate [periplasm]. L-alanyl-L-glutamate transport via diffusion (extracellular to periplasm), no gene assigned.
- L-Lysine [extracellular space] <=> L-Lysine [periplasm]. L-lysine transport via diffusion (extracellular to periplasm), no gene assigned.
- D-Mannose [extracellular space] <=> D-Mannose [periplasm]. D-mannose transport via diffusion (extracellular to periplasm), no gene assigned.
- Methanol [extracellular space] <=> Methanol [periplasm]. Methanol transport via diffusion (extracellular to periplasm), spontaneous (no gene).
- D-Methionine [extracellular space] <=> D-Methionine [periplasm]. D-methionine transport via diffusion (extracellular to periplasm), no gene assigned.
- L-Methionine [extracellular space] <=> L-Methionine [periplasm]. L-methionine transport via diffusion (extracellular to periplasm), no gene assigned.
- Magnesium [extracellular space] <=> Magnesium [periplasm]. Magnesium (Mg+2) transport via diffusion (extracellular to periplasm), no gene assigned.
- S-Methyl-L-methionine [extracellular space] <=> S-Methyl-L-methionine [periplasm]. S-methyl-L-methionine transport via diffusion (extracellular to periplasm), no gene assigned.
- Ammonium [extracellular space] <=> Ammonium [periplasm]. Ammonia transport via diffusion (extracellular to periplasm), spontaneous (no gene).
- Nitrite [extracellular space] <=> Nitrite [periplasm]. Nitrite transport via diffusion (extracellular to periplasm), no gene assigned.
- Nitrate [extracellular space] <=> Nitrate [periplasm]. Nitrate transport via diffusion (extracellular to periplasm), no gene assigned.
- O2 [extracellular space] <=> O2 [periplasm]. Oxygen transport via diffusion (extracellular to periplasm), spontaneous (no gene).
- Ornithine [extracellular space] <=> Ornithine [periplasm]. Ornithine transport via diffusion (extracellular to periplasm), no gene assigned.
- Phenylacetaldehyde [extracellular space] <=> Phenylacetaldehyde [periplasm]. Phenethylacetaldehyde transport via diffusion (extracellular to periplasm), no gene assigned.
- Phenethylamine [extracellular space] <=> Phenethylamine [periplasm]. Phenethylamine transport via diffusion (extracellular to periplasm), no gene assigned.
- Propionate (n-C3:0) [extracellular space] <=> Propionate (n-C3:0) [periplasm]. Propionate transport via diffusion, no gene assigned.
- Phosphonate [extracellular space] <=> Phosphonate [periplasm]. Phosphonate transport via diffusion (extracellular to periplasm), no gene assigned.
- L-Proline [extracellular space] <=> L-Proline [periplasm]. L-proline transport via diffusion (extracellular to periplasm), no gene assigned.
- O-Phospho-L-serine [extracellular space] <=> O-Phospho-L-serine [periplasm]. Phospho-L-serine transport via diffusion (extracellular to periplasm), no gene assigned.
- Putrescine [extracellular space] <=> Putrescine [periplasm]. Putrescine transport via diffusion (extracellular to periplasm), no gene assigned.
- Alpha-D-Ribose 5-phosphate [extracellular space] <=> Alpha-D-Ribose 5-phosphate [periplasm]. Ribose 5-phosphate transport via diffusion (extracellular to periplasm), no gene assigned.
- Raffinose [extracellular space] <=> Raffinose [periplasm]. Raffinose transport transport via diffusion extracellular to periplasm, no gene assigned.
- Selenate [extracellular space] <=> Selenate [periplasm]. Selenate transport via diffusion (extracellular to periplasm), no gene assigned.
- Shikimate [extracellular space] <=> Shikimate [periplasm]. Shikimate transport via diffusion (extracellular to periplasm), no gene assigned.
- Selenite [extracellular space] <=> Selenite [periplasm]. Selenite transport via diffusion (extracellular to periplasm), no gene assigned.
- Sulfate [extracellular space] <=> Sulfate [periplasm]. Sulfate transport via diffusion (extracellular to periplasm), no gene assigned.
- Sucrose [extracellular space] <=> Sucrose [periplasm]. Sucrose transport transport via diffusion (extracellular to periplasm), no gene assigned.
- Sucrose [periplasm] => Sucrose [cytosol]. Sucrose transport via permease, encoded by k141_27_230.
- L-Threonine O-3-phosphate [extracellular space] <=> L-Threonine O-3-phosphate [periplasm]. Phospho-L-threonine transport via diffusion (extracellular to periplasm), no gene assigned.
- Trehalose [extracellular space] <=> Trehalose [periplasm]. Trehalose transport via diffusion (extracellular to periplasm), no gene assigned.
- UMP [extracellular space] <=> UMP [periplasm]. UMP transport via diffusion (extracellular to periplasm), no gene assigned.
- Urate [extracellular space] <=> Urate [periplasm]. Uric acid transport, no gene assigned.
- Uracil [extracellular space] <=> Uracil [periplasm]. Uracil transport via diffusion (extracellular to periplasm), no gene assigned.
- L-Valine [extracellular space] <=> L-Valine [periplasm]. L-valine transport via diffusion (extracellular to periplasm), no gene assigned.
- Xanthine [extracellular space] <=> Xanthine [periplasm]. Xanthine transport via diffusion (extracellular to periplasm), no gene assigned.
- D-Xylose [extracellular space] <=> D-Xylose [periplasm]. D-xylose transport via diffusion (extracellular to periplasm), no gene assigned.

Genes: k141_26_9, k141_27_230

Subsystem: Transport, Outer Membrane Porin